Pathway: Metabolic pathways - Uruburuella suis (part 6 of 7)
KEGG pathway usu01100
Organism: Uruburuella suis (Prokaryotes > Bacteria > Betaproteobacteria > Uruburuella)
Genes are placed on KEGG's reference pathway by orthology. The organism may not use every step.

[Further reactions]
(S)-Methylmalonate semialdehyde <=> Methylmalonate. (S)-Methylmalonate semialdehyde + NAD+ + H2O <=> Methylmalonate + NADH + H+ (R03869, EC 1.2.1.3). Catalysed by aldehyde dehydrogenase (NAD+): LVJ78_02870, LVJ78_05270.
(9Z,12Z,15Z)-Octadecatrienoic acid <=> Phosphatidylcholine. Phosphatidylcholine + H2O <=> 1-Acyl-sn-glycero-3-phosphocholine + (9Z,12Z,15Z)-Octadecatrienoic acid (R07859, EC 3.1.1.4). Catalysed by phospholipase A1/A2: LVJ78_09225.
(9Z,12Z,15Z)-Octadecatrienoic acid <=> Phosphatidylcholine. Phosphatidylcholine + H2O <=> 2-Acyl-sn-glycero-3-phosphocholine + (9Z,12Z,15Z)-Octadecatrienoic acid (R07860, EC 3.1.1.32). Catalysed by phospholipase A1/A2: LVJ78_09225.
D-Phenylalanine <=> Phenylpyruvate. D-Phenylalanine + H2O + Quinone <=> Phenylpyruvate + Ammonia + Hydroquinone (R01374, EC 1.4.5.1). Catalysed by D-amino-acid dehydrogenase: LVJ78_07920.
2-Phenylacetamide <=> Phenylacetic acid. 2-Phenylacetamide + H2O <=> Phenylacetic acid + Ammonia (R02540, EC 3.5.1.4). Catalysed by amidase: LVJ78_09845.
4-Hydroxyphenylacetate <=> 3,4-Dihydroxyphenylacetate. 4-Hydroxyphenylacetate + Oxygen + NADH + H+ <=> 3,4-Dihydroxyphenylacetate + NAD+ + H2O (R02698, EC 1.14.14.9). Catalysed by flavin reductase (NADH): hpaC.
Itaconate <=> Itaconyl-CoA. ATP + Itaconate + CoA <=> ADP + Orthophosphate + Itaconyl-CoA (R02404, EC 6.2.1.5). Catalysed by succinyl-CoA synthetase alpha subunit: sucD; succinyl-CoA synthetase beta subunit: sucC.
GTP <=> Guanosine 3'-diphosphate 5'-triphosphate. ATP + GTP <=> AMP + Guanosine 3'-diphosphate 5'-triphosphate (R00429, EC 2.7.6.5). Catalysed by GTP pyrophosphokinase: LVJ78_09020; GTP diphosphokinase / guanosine-3',5'-bis(diphosphate) 3'-diphosphatase: LVJ78_09620.
Guanosine 3'-diphosphate 5'-triphosphate <=> Guanosine 3',5'-bis(diphosphate). Guanosine 3'-diphosphate 5'-triphosphate + H2O <=> Guanosine 3',5'-bis(diphosphate) + Orthophosphate (R03409, EC 3.6.1.11, 3.6.1.40). Catalysed by exopolyphosphatase / guanosine-5'-triphosphate,3'-diphosphate pyrophosphatase: ppx (LVJ78_06360).
Guanosine 3',5'-bis(diphosphate) <=> GDP. Guanosine 3',5'-bis(diphosphate) + H2O <=> GDP + Diphosphate (R00336, EC 3.1.7.2). Catalysed by GTP diphosphokinase / guanosine-3',5'-bis(diphosphate) 3'-diphosphatase: LVJ78_09620.
GDP <=> GTP. GTP + Pyruvate <=> GDP + Phosphoenolpyruvate (R00430, EC 2.7.1.40). Catalysed by pyruvate kinase: pyk.
GTP <=> 3',5'-Cyclic GMP. GTP <=> 3',5'-Cyclic GMP + Diphosphate (R00434, EC 4.6.1.1). Catalysed by adenylate cyclase: LVJ78_11190.
Guanine <=> GMP. GMP + Diphosphate <=> Guanine + 5-Phospho-alpha-D-ribose 1-diphosphate (R01229, EC 2.4.2.8). Catalysed by hypoxanthine phosphoribosyltransferase: LVJ78_10060.
Xanthine <=> Xanthosine 5'-phosphate. Xanthosine 5'-phosphate + Diphosphate <=> Xanthine + 5-Phospho-alpha-D-ribose 1-diphosphate (R02142, EC 2.4.2.8). Catalysed by hypoxanthine phosphoribosyltransferase: LVJ78_10060.
Xanthosine 5'-phosphate <=> Xanthosine. Xanthosine 5'-phosphate + H2O <=> Xanthosine + Orthophosphate (R02719, EC 3.1.3.5). Catalysed by 5'/3'-nucleotidase: surE.
Xanthosine <=> Xanthine. Xanthosine + Orthophosphate <=> Xanthine + alpha-D-Ribose 1-phosphate (R02297, EC 2.4.2.1). Catalysed by purine/pyrimidine-nucleoside phosphorylase: LVJ78_08175.
dGTP <=> dGMP. dGTP + H2O <=> dGMP + Diphosphate (R01855, EC 3.6.1.-). Catalysed by XTP/dITP diphosphohydrolase: rdgB (LVJ78_04005).
dGTP <=> Deoxyguanosine. dGTP + H2O <=> Deoxyguanosine + Triphosphate (R01856, EC 3.1.5.1). Catalysed by dGTPase: LVJ78_06255.
Deoxyguanosine <=> dGMP. dGMP + H2O <=> Deoxyguanosine + Orthophosphate (R01968, EC 3.1.3.5). Catalysed by 5'/3'-nucleotidase: surE.
GTP <=> dGTP. GTP + Formate <=> dGTP + CO2 + H2O (R11633, EC 1.1.98.6). Catalysed by ribonucleoside-triphosphate reductase (formate): nrdD (LVJ78_11035).
Dihydrofolate <=> Folate. Dihydrofolate + NAD+ <=> Folate + NADH + H+ (R02235, EC 1.5.1.3). Catalysed by dihydrofolate reductase: LVJ78_03430.
Folate <=> Tetrahydrofolate. Tetrahydrofolate + 2 NAD+ <=> Folate + 2 NADH + 2 H+ (R00937, EC 1.5.1.3). Catalysed by dihydrofolate reductase: LVJ78_03430.
Folinic acid <=> 5,10-Methenyltetrahydrofolate. ATP + Folinic acid + H+ <=> ADP + Orthophosphate + 5,10-Methenyltetrahydrofolate (R02301, EC 6.3.3.2). Catalysed by 5-formyltetrahydrofolate cyclo-ligase: LVJ78_01400.
Tetrahydrofolate <=> 10-Formyltetrahydrofolate. L-Methionyl-tRNA + 10-Formyltetrahydrofolate <=> Tetrahydrofolate + N-Formylmethionyl-tRNA (R03940, EC 2.1.2.9). Catalysed by methionyl-tRNA formyltransferase: fmt (LVJ78_11495).
Tetrahydrofolate <=> 5,10-Methenyltetrahydrofolate. 5'-Phosphoribosylglycinamide + 5,10-Methenyltetrahydrofolate + H2O <=> 5'-Phosphoribosyl-N-formylglycinamide + Tetrahydrofolate (R04326, EC 2.1.2.2). Catalysed by phosphoribosylglycinamide formyltransferase 1: purN.
Folate <=> Tetrahydrofolate. Tetrahydrofolate + 2 NADP+ <=> Folate + 2 NADPH + 2 H+ (R00940, EC 1.5.1.3). Catalysed by dihydrofolate reductase: LVJ78_03430.
Dihydrofolate <=> Folate. Dihydrofolate + NADP+ <=> Folate + NADPH + H+ (R02236, EC 1.5.1.3). Catalysed by dihydrofolate reductase: LVJ78_03430.
L-Methionine <=> Methanethiol. O-Acetyl-L-homoserine + Methanethiol <=> L-Methionine + Acetate (R00651, EC 2.5.1.49). Catalysed by O-acetylhomoserine (thiol)-lyase: LVJ78_02575.
Thiosulfate <=> Sulfite. Thiosulfate + Cyanide ion <=> Sulfite + Thiocyanate (R01931, EC 2.8.1.1). Catalysed by thiosulfate sulfurtransferase: LVJ78_04465.
P1,P4-Bis(5'-adenosyl)tetraphosphate <=> ADP. P1,P4-Bis(5'-adenosyl)tetraphosphate + H2O <=> 2 ADP (R00125, EC 3.6.1.41). Catalysed by bis(5'-nucleosyl)-tetraphosphatase (symmetrical): LVJ78_06180.
Adenosine <=> Adenine. Adenosine + Orthophosphate <=> Adenine + alpha-D-Ribose 1-phosphate (R01561, EC 2.4.2.1). Catalysed by purine-nucleoside/S-methyl-5'-thioadenosine phosphorylase / adenosine deaminase: pgeF; purine/pyrimidine-nucleoside phosphorylase: LVJ78_08175.
AMP <=> Adenine. AMP + Diphosphate <=> Adenine + 5-Phospho-alpha-D-ribose 1-diphosphate (R00190, EC 2.4.2.7). Catalysed by adenine phosphoribosyltransferase: LVJ78_09605.
ATP <=> 3',5'-Cyclic AMP. ATP <=> 3',5'-Cyclic AMP + Diphosphate (R00089, EC 4.6.1.1). Catalysed by adenylate cyclase: LVJ78_11190.
dATP <=> dADP. dATP + Pyruvate <=> dADP + Phosphoenolpyruvate (R01138, EC 2.7.1.40). Catalysed by pyruvate kinase: pyk.
dADP <=> dAMP. ATP + dAMP <=> ADP + dADP (R01547, EC 2.7.4.3). Catalysed by adenylate kinase: adk.
dAMP <=> Deoxyadenosine. dAMP + H2O <=> Deoxyadenosine + Orthophosphate (R02088, EC 3.1.3.5). Catalysed by 5'/3'-nucleotidase: surE.
ATP <=> dATP. ATP + Formate <=> dATP + CO2 + H2O (R11634, EC 1.1.98.6). Catalysed by ribonucleoside-triphosphate reductase (formate): nrdD.
1-(5'-Phosphoribosyl)-5-amino-4-imidazolecarboxamide <=> 5-Amino-4-imidazolecarboxyamide. 1-(5'-Phosphoribosyl)-5-amino-4-imidazolecarboxamide + Diphosphate <=> 5-Amino-4-imidazolecarboxyamide + 5-Phospho-alpha-D-ribose 1-diphosphate (R04378, EC 2.4.2.7). Catalysed by adenine phosphoribosyltransferase: LVJ78_09605.
IMP <=> Hypoxanthine. IMP + Diphosphate <=> Hypoxanthine + 5-Phospho-alpha-D-ribose 1-diphosphate (R01132, EC 2.4.2.8). Catalysed by hypoxanthine phosphoribosyltransferase: LVJ78_10060.
Dimethylallyl diphosphate <=> tRNA containing 6-isopentenyladenosine. Dimethylallyl diphosphate + tRNA adenine <=> Diphosphate + tRNA containing 6-isopentenyladenosine (R01122, EC 2.5.1.75). Catalysed by tRNA dimethylallyltransferase: miaA (LVJ78_05625).
2-Oxobutanoate <=> Propanoyl-CoA. 2-Oxobutanoate + CoA <=> Propanoyl-CoA + Formate (R06987, EC 2.3.1.54). Catalysed by formate C-acetyltransferase: pflB.
D-Fructose <=> D-Fructose 6-phosphate. ATP + D-Fructose <=> ADP + D-Fructose 6-phosphate (R00760, EC 2.7.1.4). Catalysed by fructokinase: LVJ78_02515.
D-Fructose 1-phosphate <=> Glycerone phosphate. D-Fructose 1-phosphate <=> Glycerone phosphate + D-Glyceraldehyde (R02568, EC 4.1.2.13). Catalysed by fructose-bisphosphate aldolase, class II: fba.
D-Mannose <=> D-Mannose 6-phosphate. Protein N(pi)-phospho-L-histidine + D-Mannose <=> Protein histidine + D-Mannose 6-phosphate (R02630, EC 2.7.1.191). Catalysed by mannose PTS system EIIA component: LVJ78_10065.
alpha-D-Glucose <=> beta-D-Glucose (R01602, EC 5.1.3.3). Catalysed by aldose 1-epimerase: LVJ78_10015.
beta-D-Glucose <=> beta-D-Glucose 6-phosphate. ATP + beta-D-Glucose <=> ADP + beta-D-Glucose 6-phosphate (R01600, EC 2.7.1.2). Catalysed by glucokinase: LVJ78_02795.
CTP <=> CMP. CTP + H2O <=> CMP + Diphosphate (R00515, EC 3.6.1.-). Catalysed by nucleoside triphosphate pyrophosphatase: LVJ78_03210.
CMP <=> Cytidine. CMP + H2O <=> Cytidine + Orthophosphate (R00511, EC 3.1.3.5). Catalysed by 5'/3'-nucleotidase: surE.
Cytidine <=> Cytosine. Cytidine + Orthophosphate <=> Cytosine + alpha-D-Ribose 1-phosphate (R02296, EC 2.4.2.2). Catalysed by purine/pyrimidine-nucleoside phosphorylase: LVJ78_08175.
CMP <=> Cytidine. ATP + Cytidine <=> ADP + CMP (R00513, EC 2.7.1.48). Catalysed by uridine kinase: udk (LVJ78_00370).
CMP <=> Cytidine. UTP + Cytidine <=> UDP + CMP (R00516). Catalysed by uridine kinase: udk.
CMP <=> Cytidine. GTP + Cytidine <=> GDP + CMP (R00517, EC 2.7.1.48). Catalysed by uridine kinase: udk.
CMP <=> Cytidine. dATP + Cytidine <=> dADP + CMP (R01548). Catalysed by uridine kinase: udk.
CMP <=> Cytidine. dGTP + Cytidine <=> dGDP + CMP (R02091). Catalysed by uridine kinase: udk.
CMP <=> Cytidine. dCTP + Cytidine <=> dCDP + CMP (R02371). Catalysed by uridine kinase: udk.
CMP <=> Cytidine. dUTP + Cytidine <=> dUDP + CMP (R02372). Catalysed by uridine kinase: udk.
CDP <=> CMP. ATP + CMP <=> ADP + CDP (R00512, EC 2.7.4.25). Catalysed by CMP/dCMP kinase: cmk (LVJ78_06755).
dCTP <=> dUTP. dCTP + H2O <=> dUTP + Ammonia (R02325, EC 3.5.4.13). Catalysed by dCTP deaminase: dcd (LVJ78_08050).
dUDP <=> dUMP. ATP + dUMP <=> ADP + dUDP (R02098, EC 2.7.4.9). Catalysed by dTMP kinase: tmk.
dUTP <=> UTP. UTP + Formate <=> dUTP + CO2 + H2O (R11635, EC 1.1.98.6). Catalysed by ribonucleoside-triphosphate reductase (formate): nrdD.
CTP <=> dCTP. CTP + Formate <=> dCTP + CO2 + H2O (R11636, EC 1.1.98.6). Catalysed by ribonucleoside-triphosphate reductase (formate): nrdD.
L-Serine <=> D-Serine (R00589, EC 5.1.1.10). Catalysed by amino-acid racemase: LVJ78_04280; amino-acid racemase: alr.
L-Serine <=> Dehydroalanine. L-Serine <=> Dehydroalanine + H2O (R00590, EC 4.3.1.17). Catalysed by L-serine dehydratase: LVJ78_01820.
L-Serine <=> 5,10-Methylenetetrahydromethanopterin. L-Serine + 5,6,7,8-Tetrahydromethanopterin <=> 5,10-Methylenetetrahydromethanopterin + Glycine + H2O (R09099, EC 2.1.2.1). Catalysed by glycine hydroxymethyltransferase: LVJ78_06430.
N-Acetyl-D-glucosamine <=> N-Acetyl-alpha-D-glucosamine 1-phosphate. N-Acetyl-D-glucosamine + ATP <=> N-Acetyl-alpha-D-glucosamine 1-phosphate + ADP (R08968, EC 2.7.1.162, 2.7.1.-). Catalysed by N-acetylmuramate 1-kinase: LVJ78_00780.
Chitobiose <=> N-Acetyl-D-glucosamine. Chitobiose + H2O <=> 2 N-Acetyl-D-glucosamine (R00022, EC 3.2.1.52). Catalysed by beta-N-acetylhexosaminidase: nagZ (LVJ78_07475).
Uroporphyrinogen I <=> Coproporphyrinogen I. Uroporphyrinogen I <=> Coproporphyrinogen I + 4 CO2 (R04972, EC 4.1.1.37). Catalysed by uroporphyrinogen decarboxylase: hemE.
Hydroxyproline <=> L-1-Pyrroline-3-hydroxy-5-carboxylate. Hydroxyproline + NAD+ <=> L-1-Pyrroline-3-hydroxy-5-carboxylate + NADH + H+ (R03291, EC 1.5.1.2). Catalysed by pyrroline-5-carboxylate reductase: proC.
Hydroxyproline <=> L-1-Pyrroline-3-hydroxy-5-carboxylate. Hydroxyproline + NADP+ <=> L-1-Pyrroline-3-hydroxy-5-carboxylate + NADPH + H+ (R03293, EC 1.5.1.2). Catalysed by pyrroline-5-carboxylate reductase: proC.
alpha-D-Ribose 1-phosphate <=> D-Ribose 5-phosphate (R01057, EC 5.4.2.2). Catalysed by phosphomannomutase / phosphoglucomutase: LVJ78_09040.
UMP <=> UTP. UTP + H2O <=> UMP + Diphosphate (R00662, EC 3.6.1.-). Catalysed by nucleoside triphosphate pyrophosphatase: LVJ78_03210.
UMP <=> Uridine. UMP + H2O <=> Uridine + Orthophosphate (R00963, EC 3.1.3.5). Catalysed by 5'/3'-nucleotidase: surE.
UMP <=> Uracil. UMP + Diphosphate <=> Uracil + 5-Phospho-alpha-D-ribose 1-diphosphate (R00966, EC 2.4.2.9). Catalysed by uracil phosphoribosyltransferase: upp (LVJ78_06890).
UMP <=> Uridine. UTP + Uridine <=> UDP + UMP (R00967). Catalysed by uridine kinase: udk.
UMP <=> Uridine. GTP + Uridine <=> GDP + UMP (R00968, EC 2.7.1.48). Catalysed by uridine kinase: udk.
UMP <=> Uridine. ITP + Uridine <=> IDP + UMP (R00970). Catalysed by uridine kinase: udk.
UMP <=> Uridine. dGTP + Uridine <=> dGDP + UMP (R01880). Catalysed by uridine kinase: udk.
UMP <=> Uridine. dTTP + Uridine <=> dTDP + UMP (R02097). Catalysed by uridine kinase: udk.
UMP <=> Uridine. dCTP + Uridine <=> dCDP + UMP (R02327). Catalysed by uridine kinase: udk.
UMP <=> Uridine. dUTP + Uridine <=> dUDP + UMP (R02332). Catalysed by uridine kinase: udk.
Thiamin diphosphate <=> Thiamin monophosphate. Thiamin diphosphate + H2O <=> Thiamin monophosphate + Orthophosphate (R00615, EC 3.6.1.-). Catalysed by ribosome biogenesis GTPase / thiamine phosphate phosphatase: rsgA.
Thiamin diphosphate <=> Thiamin triphosphate. Thiamin diphosphate + ADP <=> Thiamin triphosphate + AMP (R11319, EC 2.7.4.3). Catalysed by adenylate kinase: adk.
Inositol 1-phosphate <=> myo-Inositol. Inositol 1-phosphate + H2O <=> myo-Inositol + Orthophosphate (R01185, EC 3.1.3.25). Catalysed by myo-inositol-1(or 4)-monophosphatase: LVJ78_01985, LVJ78_06845.
Menaquinone <=> Menaquinol. Menaquinone + H+ + NADH <=> Menaquinol + NAD+ (R02964, EC 1.6.5.2). Catalysed by NAD(P)H dehydrogenase (quinone): wrbA (LVJ78_02055).
4-Hydroxybenzoate <=> 4-Hydroxybenzaldehyde. 4-Hydroxybenzaldehyde + NAD+ + H2O <=> 4-Hydroxybenzoate + NADH + H+ (R01293, EC 1.2.1.28). Catalysed by benzaldehyde dehydrogenase (NAD): LVJ78_07325.
2-Polyprenyl-6-methoxyphenol <=> 2-Polyprenyl-6-methoxy-1,4-benzoquinone. 2-Polyprenyl-6-methoxyphenol + Oxygen <=> 2-Polyprenyl-6-methoxy-1,4-benzoquinone + H2O (R08773, EC 1.14.13.-). Catalysed by 2-octaprenyl-6-methoxyphenol hydroxylase: LVJ78_08780.
2-Polyprenyl-6-methoxy-1,4-benzoquinone <=> 2-Polyprenyl-3-methyl-6-methoxy-1,4-benzoquinone. 2-Polyprenyl-6-methoxy-1,4-benzoquinone + S-Adenosyl-L-methionine <=> 2-Polyprenyl-3-methyl-6-methoxy-1,4-benzoquinone + S-Adenosyl-L-homocysteine (R08774). Catalysed by demethylmenaquinone methyltransferase / 2-methoxy-6-polyprenyl-1,4-benzoquinol methylase: ubiE.
2-Polyprenyl-3-methyl-6-methoxy-1,4-benzoquinone <=> 2-Polyprenyl-3-methyl-5-hydroxy-6-methoxy-1,4-benzoquinone. 2-Polyprenyl-3-methyl-6-methoxy-1,4-benzoquinone + Reduced acceptor + Oxygen <=> 2-Polyprenyl-3-methyl-5-hydroxy-6-methoxy-1,4-benzoquinone + Acceptor + H2O (R08775, EC 1.14.13.-). Catalysed by 3-demethoxyubiquinol 3-hydroxylase: coq7.
Links Ubiquinol and Ubiquinone. 2 Ubiquinol + Oxygen + 4 H+ <=> 2 Ubiquinone + 2 H2O + 4 H+ (R11325, EC 7.1.1.7). Catalysed by cytochrome bd ubiquinol oxidase subunit I: LVJ78_07095; cytochrome bd ubiquinol oxidase subunit II: cydB (LVJ78_07090).
meso-2,6-Diaminoheptanedioate <=> UDP-N-acetylmuramoyl-L-alanyl-gamma-D-glutamyl-meso-2,6-diaminopimelate. ATP + UDP-N-acetylmuramoyl-L-alanyl-D-glutamate + meso-2,6-Diaminoheptanedioate <=> ADP + Orthophosphate + UDP-N-acetylmuramoyl-L-alanyl-gamma-D-glutamyl-meso-2,6-diaminopimelate (R02788, EC 6.3.2.13). Catalysed by UDP-N-acetylmuramoyl-L-alanyl-D-glutamate--2,6-diaminopimelate ligase: LVJ78_11725.
UDP-N-acetylmuramoyl-L-alanyl-gamma-D-glutamyl-meso-2,6-diaminopimelate <=> UDP-N-acetylmuramoyl-L-alanyl-D-glutamyl-6-carboxy-L-lysyl-D-alanyl-D-alanine. ATP + UDP-N-acetylmuramoyl-L-alanyl-gamma-D-glutamyl-meso-2,6-diaminopimelate + D-Alanyl-D-alanine <=> ADP + Orthophosphate + UDP-N-acetylmuramoyl-L-alanyl-D-glutamyl-6-carboxy-L-lysyl-D-alanyl-D-alanine (R04617, EC 6.3.2.10). Catalysed by UDP-N-acetylmuramoyl-tripeptide--D-alanyl-D-alanine ligase: LVJ78_11720.
UDP-N-acetylmuramoyl-L-alanyl-D-glutamyl-6-carboxy-L-lysyl-D-alanyl-D-alanine <=> Undecaprenyl-diphospho-N-acetylmuramoyl-L-alanyl-D-glutamyl-meso-2,6-diaminopimeloyl-D-alanyl-D-alanine. UDP-N-acetylmuramoyl-L-alanyl-D-glutamyl-6-carboxy-L-lysyl-D-alanyl-D-alanine + di-trans,poly-cis-Undecaprenyl phosphate <=> UMP + Undecaprenyl-diphospho-N-acetylmuramoyl-L-alanyl-D-glutamyl-meso-2,6-diaminopimeloyl-D-alanyl-D-alanine (R05630, EC 2.7.8.13). Catalysed by phospho-N-acetylmuramoyl-pentapeptide-transferase: mraY (LVJ78_11715).
Undecaprenyl-diphospho-N-acetylmuramoyl-L-alanyl-D-glutamyl-meso-2,6-diaminopimeloyl-D-alanyl-D-alanine <=> Undecaprenyl-diphospho-N-acetylmuramoyl-(N-acetylglucosamine)-L-alanyl-D-glutamyl-meso-2,6-diaminopimeloyl-D-alanyl-D-alanine. Undecaprenyl-diphospho-N-acetylmuramoyl-L-alanyl-D-glutamyl-meso-2,6-diaminopimeloyl-D-alanyl-D-alanine + UDP-N-acetyl-alpha-D-glucosamine <=> Undecaprenyl-diphospho-N-acetylmuramoyl-(N-acetylglucosamine)-L-alanyl-D-glutamyl-meso-2,6-diaminopimeloyl-D-alanyl-D-alanine + UDP (R05032, EC 2.4.1.227). Catalysed by UDP-N-acetylglucosamine--N-acetylmuramyl-(pentapeptide) pyrophosphoryl-undecaprenol N-acetylglucosamine transferase: murG (LVJ78_11695).
Sucrose <=> D-Glucose 1-phosphate. Sucrose + Orthophosphate <=> D-Fructose + D-Glucose 1-phosphate (R00803, EC 2.4.1.7). Catalysed by sucrose phosphorylase: gtfA (LVJ78_04455).
alpha,alpha-Trehalose <=> D-Glucose. alpha,alpha-Trehalose + H2O <=> 2 D-Glucose (R00010, EC 3.2.1.28). Catalysed by alpha,alpha-trehalase: LVJ78_00840.
D-Glucuronolactone <=> D-Glucarate. D-Glucuronolactone + NAD+ + 2 H2O <=> D-Glucarate + NADH + H+ (R02957, EC 1.2.1.3). Catalysed by aldehyde dehydrogenase (NAD+): LVJ78_02870, LVJ78_05270.
O-Succinyl-L-homoserine <=> 2-Oxobutanoate. O-Succinyl-L-homoserine + H2O <=> 2-Oxobutanoate + Succinate + Ammonia (R00999, EC 2.5.1.48). Catalysed by cystathionine gamma-synthase: LVJ78_02590.
O-Succinyl-L-homoserine <=> L-Homocysteine. O-Succinyl-L-homoserine + Hydrogen sulfide <=> L-Homocysteine + Succinate (R01288, EC 2.5.1.48, 2.5.1.-). Catalysed by cystathionine gamma-synthase: LVJ78_02590; O-succinylhomoserine sulfhydrylase: metZ (LVJ78_07025).
Toluate <=> cis-1,2-Dihydroxy-4-methylcyclohexa-3,5-diene-1-carboxylate. Toluate + Oxygen + NADPH + H+ <=> cis-1,2-Dihydroxy-4-methylcyclohexa-3,5-diene-1-carboxylate + NADP+ (R05291, EC 1.14.12.-). Catalysed by benzoate/toluate 1,2-dioxygenase subunit alpha: benA; benzoate/toluate 1,2-dioxygenase subunit beta: benB; benzoate/toluate 1,2-dioxygenase reductase component: LVJ78_07360.
cis-1,2-Dihydroxy-4-methylcyclohexa-3,5-diene-1-carboxylate <=> 4-Methylcatechol. cis-1,2-Dihydroxy-4-methylcyclohexa-3,5-diene-1-carboxylate + NADP+ <=> 4-Methylcatechol + CO2 + NADPH + H+ (R05293, EC 1.3.1.67). Catalysed by dihydroxycyclohexadiene carboxylate dehydrogenase: LVJ78_07365.
Indole-3-acetaldehyde <=> Indole-3-acetate. Indole-3-acetaldehyde + NAD+ + H2O <=> Indole-3-acetate + NADH + H+ (R02678, EC 1.2.1.3). Catalysed by aldehyde dehydrogenase (NAD+): LVJ78_02870, LVJ78_05270.
(Indol-3-yl)acetamide <=> Indole-3-acetate. (Indol-3-yl)acetamide + H2O <=> Indole-3-acetate + Ammonia (R03096, EC 3.5.1.4). Catalysed by amidase: LVJ78_09845.
3-Oxoadipyl-CoA <=> 3-Oxoadipate. Succinyl-CoA + 3-Oxoadipate <=> Succinate + 3-Oxoadipyl-CoA (R02990, EC 2.8.3.6). Catalysed by 3-oxoadipate CoA-transferase, alpha subunit: LVJ78_07375; 3-oxoadipate CoA-transferase, beta subunit: LVJ78_07380.
3-Hydroxyanthranilate <=> Cinnavalininate. 2 3-Hydroxyanthranilate + 4 Oxygen <=> Cinnavalininate + 2 Superoxide + 2 Hydrogen peroxide + 2 H+ (R02670, EC 1.11.1.6). Catalysed by catalase: LVJ78_02045.
Nicotinate D-ribonucleotide <=> Nicotinate. Nicotinate D-ribonucleotide + Diphosphate + ADP + Orthophosphate <=> Nicotinate + 5-Phospho-alpha-D-ribose 1-diphosphate + ATP + H2O + H+ (R01724, EC 6.3.4.21). Catalysed by nicotinate phosphoribosyltransferase: pncB (LVJ78_04410).
Nicotinate <=> Nicotinamide. Nicotinamide + H2O <=> Nicotinate + Ammonia (R01268, EC 3.5.1.19). Catalysed by nicotinamidase/pyrazinamidase: LVJ78_00245, LVJ78_09665, LVJ78_11625.
Nicotinate D-ribonucleotide <=> Nicotinate D-ribonucleoside. Nicotinate D-ribonucleotide + H2O <=> Nicotinate D-ribonucleoside + Orthophosphate (R03346, EC 3.1.3.5). Catalysed by 5'/3'-nucleotidase: surE.
NAD+ <=> NADP+. ATP + NAD+ <=> ADP + NADP+ (R00104, EC 2.7.1.23). Catalysed by NAD+ kinase: LVJ78_05995.
NAD+ <=> Nicotinamide. NAD+ + Histone N6-acetyl-L-lysine + H2O <=> Nicotinamide + Histone-L-lysine + O-Acetyl-ADP-ribose + H+ (R10633, EC 2.3.1.286). Catalysed by NAD-dependent protein deacetylase/lipoamidase: LVJ78_08370.
NAD+ <=> Nicotinamide. NAD+ + Protein N6-acetyl-L-lysine + H2O <=> Nicotinamide + Protein lysine + O-Acetyl-ADP-ribose + H+ (R10634, EC 2.3.1.286). Catalysed by NAD-dependent protein deacetylase/lipoamidase: LVJ78_08370.
NAD+ <=> NADP+. NADPH + NAD+ + H+ <=> NADP+ + NADH + H+ (R13176, EC 7.1.1.1). Catalysed by proton-translocating NAD(P)+ transhydrogenase subunit alpha: LVJ78_08575; proton-translocating NAD(P)+ transhydrogenase subunit beta: pntB (LVJ78_08570).
dGDP <=> dGTP. dGTP + Pyruvate <=> dGDP + Phosphoenolpyruvate (R01858, EC 2.7.1.40). Catalysed by pyruvate kinase: pyk.
dGDP <=> dGMP. ATP + dGMP <=> ADP + dGDP (R02090, EC 2.7.4.8). Catalysed by guanylate kinase: gmk.
dCDP <=> dCMP. ATP + dCMP <=> ADP + dCDP (R01665, EC 2.7.4.25). Catalysed by CMP/dCMP kinase: cmk.
L-Alanine <=> D-Alanine (R00401, EC 5.1.1.1). Catalysed by alanine racemase: alr (LVJ78_07915).
(1R,6S)-1,6-Dihydroxycyclohexa-2,4-diene-1-carboxylate <=> Benzoate. Benzoate + NADPH + H+ + Oxygen <=> (1R,6S)-1,6-Dihydroxycyclohexa-2,4-diene-1-carboxylate + NADP+ (R05622, EC 1.14.12.10). Catalysed by benzoate/toluate 1,2-dioxygenase subunit alpha: benA; benzoate/toluate 1,2-dioxygenase subunit beta: benB; benzoate/toluate 1,2-dioxygenase reductase component: LVJ78_07360.
2,3-Dihydroxytoluene <=> 2-Hydroxy-6-keto-2,4-heptadienoate. 2,3-Dihydroxytoluene + Oxygen <=> 2-Hydroxy-6-keto-2,4-heptadienoate (R04089, EC 1.13.11.2). Catalysed by catechol 2,3-dioxygenase: LVJ78_03670.
Formate <=> CO2. Formate + NAD+ <=> H+ + CO2 + NADH (R00519, EC 1.17.1.9). Catalysed by formate dehydrogenase iron-sulfur subunit: fdxH (LVJ78_03930); formate dehydrogenase subunit gamma: LVJ78_03925.
4-Guanidinobutanamide <=> 4-Guanidinobutanoate. 4-Guanidinobutanamide + H2O <=> 4-Guanidinobutanoate + Ammonia (R03180, EC 3.5.1.4). Catalysed by amidase: LVJ78_09845.
L-Arginine <=> D-Arginine (R00567, EC 5.1.1.10). Catalysed by amino-acid racemase: LVJ78_04280; amino-acid racemase: alr.
Indole <=> L-Tryptophan. L-Serine + Indole <=> L-Tryptophan + H2O (R00674, EC 4.2.1.20). Catalysed by tryptophan synthase alpha chain: trpA; tryptophan synthase beta chain: trpB.
Pyridoxal phosphate <=> Pyridoxamine phosphate. Pyridoxamine phosphate + H2O + Oxygen <=> Pyridoxal phosphate + Ammonia + Hydrogen peroxide (R00277, EC 1.4.3.5). Catalysed by pyridoxamine 5'-phosphate oxidase: pdxH.
D-Glucono-1,5-lactone <=> D-Glucose. D-Glucose + Ubiquinone <=> D-Glucono-1,5-lactone + Ubiquinol (R06620, EC 1.1.5.2). Catalysed by quinoprotein glucose dehydrogenase: LVJ78_00950, LVJ78_10495.
D-Gluconic acid <=> 6-Phospho-D-gluconate. ATP + D-Gluconic acid <=> ADP + 6-Phospho-D-gluconate (R01737, EC 2.7.1.12). Catalysed by gluconokinase: LVJ78_10710.
O-Phospho-L-serine <=> L-Cysteine. O-Phospho-L-serine + Hydrogen sulfide <=> L-Cysteine + Orthophosphate (R07274, EC 2.5.1.47). Catalysed by cysteine synthase: cysK.
Thymine <=> Thymidine. Thymidine + Orthophosphate <=> Thymine + 2-Deoxy-D-ribose 1-phosphate (R01570, EC 2.4.2.2). Catalysed by purine/pyrimidine-nucleoside phosphorylase: LVJ78_08175.
dTTP <=> dTMP. dTTP + H2O <=> dTMP + Diphosphate (R11323, EC 3.6.1.-). Catalysed by nucleoside triphosphate pyrophosphatase: LVJ78_03210.
Thymidine <=> dTMP. dTMP + H2O <=> Thymidine + Orthophosphate (R01569, EC 3.1.3.5). Catalysed by 5'/3'-nucleotidase: surE.
Toluene <=> o-Cresol. Toluene + Oxygen + NADH + H+ <=> o-Cresol + NAD+ + H2O (R03560, EC 1.14.13.243). Catalysed by phenol/toluene 2-monooxygenase (NADH) P3/A3: LVJ78_03630; phenol/toluene 2-monooxygenase (NADH) P1/A1: LVJ78_03620; phenol/toluene 2-monooxygenase (NADH) P2/A2: LVJ78_03625; phenol/toluene 2-monooxygenase (NADH) P4/A4: LVJ78_03635; phenol/toluene 2-monooxygenase (NADH) P5/A5: LVJ78_03640; phenol/toluene 2-monooxygenase (NADH) P0/A0: LVJ78_03615.
o-Cresol <=> 2,3-Dihydroxytoluene. o-Cresol + Oxygen + NADH + H+ <=> 2,3-Dihydroxytoluene + NAD+ + H2O (R03608, EC 1.14.13.243). Catalysed by phenol/toluene 2-monooxygenase (NADH) P3/A3: LVJ78_03630; phenol/toluene 2-monooxygenase (NADH) P1/A1: LVJ78_03620; phenol/toluene 2-monooxygenase (NADH) P2/A2: LVJ78_03625; phenol/toluene 2-monooxygenase (NADH) P4/A4: LVJ78_03635; phenol/toluene 2-monooxygenase (NADH) P5/A5: LVJ78_03640; phenol/toluene 2-monooxygenase (NADH) P0/A0: LVJ78_03615.
7,8-Diaminononanoate <=> 8-Amino-7-(carboxyamino)nonanoate. 7,8-Diaminononanoate + CO2 <=> 8-Amino-7-(carboxyamino)nonanoate (R12933, EC 6.3.3.3). Catalysed by dethiobiotin synthetase: bioD.
3-Hydroxypimeloyl-CoA <=> 3-Oxopimeloyl-CoA. 3-Hydroxypimeloyl-CoA + NAD+ <=> 3-Oxopimeloyl-CoA + NADH + H+ (R05305, EC 1.1.1.35). Catalysed by 3-hydroxyacyl-CoA dehydrogenase: LVJ78_00075.
3-Oxopimeloyl-CoA <=> Glutaryl-CoA. 3-Oxopimeloyl-CoA + CoA <=> Glutaryl-CoA + Acetyl-CoA (R05586, EC 2.3.1.16). Catalysed by acetyl-CoA acyltransferase: LVJ78_00070.
Biotin <=> Biotinyl-5'-AMP. ATP + Biotin <=> Diphosphate + Biotinyl-5'-AMP (R01074, EC 6.3.4.15). Catalysed by biotin---[acetyl-CoA-carboxylase] ligase / type III pantothenate kinase: LVJ78_01735.
Biotinyl-5'-AMP <=> Holo-[carboxylase]. Biotinyl-5'-AMP + Apo-[carboxylase] <=> AMP + Holo-[carboxylase] (R05145, EC 6.3.4.15). Catalysed by biotin---[acetyl-CoA-carboxylase] ligase / type III pantothenate kinase: LVJ78_01735.
Urea <=> HCO3-. Urea + 2 H2O <=> HCO3- + 2 Ammonia (R13420, EC 3.5.1.5). Catalysed by urease subunit alpha: ureC (LVJ78_01170); urease subunit gamma: ureA (LVJ78_01180).
HCO3- <=> CO2. HCO3- + H+ <=> CO2 + H2O (R10092, EC 4.2.1.1). Catalysed by carbonic anhydrase: LVJ78_01790, LVJ78_11085; carbonic anhydrase: LVJ78_05165.
Maltose <=> D-Glucose. Maltose + Orthophosphate <=> D-Glucose + beta-D-Glucose 1-phosphate (R01555, EC 2.4.1.8). Catalysed by maltose phosphorylase: LVJ78_10010.
Tetrahydrobiopterin <=> 7,8-Dihydrobiopterin. Tetrahydrobiopterin + NADP+ <=> 7,8-Dihydrobiopterin + NADPH + H+ (R11765, EC 1.5.1.3). Catalysed by dihydrofolate reductase: LVJ78_03430.
O-Acetyl-L-serine <=> S-Sulfo-L-cysteine. O-Acetyl-L-serine + Thiosulfate <=> S-Sulfo-L-cysteine + Acetate (R03132, EC 2.5.1.144). Catalysed by S-sulfo-L-cysteine synthase (O-acetyl-L-serine-dependent): cysM (LVJ78_03990).
Reduced FMN <=> FMN. Reduced FMN + NADP+ <=> FMN + NADPH + H+ (R05706, EC 1.5.1.39). Catalysed by FMN reductase [NAD(P)H]: LVJ78_06440.
Reduced FMN <=> Prenylated FMNH2. Dimethylallyl phosphate + Reduced FMN <=> Prenylated FMNH2 + Orthophosphate (R11225, EC 2.5.1.129). Catalysed by flavin prenyltransferase: LVJ78_09085.
S-(Hydroxymethyl)glutathione <=> S-Formylglutathione. S-(Hydroxymethyl)glutathione + NAD+ <=> S-Formylglutathione + NADH + H+ (R06983, EC 1.1.1.284). Catalysed by S-(hydroxymethyl)glutathione dehydrogenase / alcohol dehydrogenase: LVJ78_07115.
S-Formylglutathione <=> Formate. S-Formylglutathione + H2O <=> Formate + Glutathione (R00527, EC 3.1.2.12). Catalysed by S-formylglutathione hydrolase: fghA (LVJ78_06790).
Molybdoenzyme molybdenum cofactor <=> Guanylyl molybdenum cofactor. Molybdoenzyme molybdenum cofactor + GTP <=> Guanylyl molybdenum cofactor + Diphosphate (R11581, EC 2.7.7.77). Catalysed by molybdenum cofactor guanylyltransferase: mobA (LVJ78_05240).
5-Oxoproline <=> L-Glutamate. ATP + 5-Oxoproline + 2 H2O <=> ADP + Orthophosphate + L-Glutamate (R00251, EC 3.5.2.9). Catalysed by 5-oxoprolinase (ATP-hydrolysing) subunit A: pxpA (LVJ78_07830); 5-oxoprolinase (ATP-hydrolysing) subunit B: pxpB (LVJ78_07820); 5-oxoprolinase (ATP-hydrolysing) subunit C: LVJ78_07825.
Propanoate <=> Propanoyl phosphate. ATP + Propanoate <=> ADP + Propanoyl phosphate (R01353, EC 2.7.2.1). Catalysed by acetate kinase: LVJ78_06585, LVJ78_10250, LVJ78_10255.
myo-Inositol 4-phosphate <=> myo-Inositol. myo-Inositol 4-phosphate + H2O <=> myo-Inositol + Orthophosphate (R01186, EC 3.1.3.25). Catalysed by myo-inositol-1(or 4)-monophosphatase: LVJ78_01985, LVJ78_06845.
Glycerone <=> Glycerol. Glycerol + NAD+ <=> Glycerone + NADH + H+ (R01034, EC 1.1.1.6). Catalysed by glycerol dehydrogenase: LVJ78_11095.
Agmatine <=> N-Carbamoylputrescine. Agmatine + H2O <=> N-Carbamoylputrescine + Ammonia (R01416, EC 3.5.3.12). Catalysed by agmatine deiminase: LVJ78_02440, LVJ78_05675.
4-Aminobutyraldehyde <=> 4-Aminobutanoate. 4-Aminobutyraldehyde + NADP+ + H2O <=> 4-Aminobutanoate + NADPH + H+ (R01986, EC 1.2.1.3). Catalysed by aldehyde dehydrogenase (NAD+): LVJ78_02870, LVJ78_05270.
4-Aminobutyraldehyde <=> 4-Aminobutanoate. 4-Aminobutyraldehyde + NAD+ + H2O <=> 4-Aminobutanoate + NADH + H+ (R02549, EC 1.2.1.3). Catalysed by aldehyde dehydrogenase (NAD+): LVJ78_02870, LVJ78_05270.
